# Ribosome - Polynucleobacter sp. TUM22923
KEGG pathway polt03010
Organism: Polynucleobacter sp. TUM22923 (Prokaryotes > Bacteria > Betaproteobacteria > Polynucleobacter)
Genes are placed on KEGG's reference pathway by orthology. The organism may not use every step.
Only part of this genome's gene assignments is listed here.
Class: Genetic Information Processing > Translation

## Genes
  TUM22923_r00010: 16S ribosomal RNA [K01977]
  rplA (TUM22923_00390): large subunit ribosomal protein L1 [K02863]
  rplK (TUM22923_00380): large subunit ribosomal protein L11 [K02867]
  rplN (TUM22923_00590): large subunit ribosomal protein L14 [K02874]
  rplO (TUM22923_00680): large subunit ribosomal protein L15 [K02876]
  rplP (TUM22923_00560): large subunit ribosomal protein L16 [K02878]
  rplQ (TUM22923_00750): large subunit ribosomal protein L17 [K02879]
  rplR (TUM22923_00650): large subunit ribosomal protein L18 [K02881]
  rplB (TUM22923_00520): large subunit ribosomal protein L2 [K02886]
  rplT (TUM22923_07310): large subunit ribosomal protein L20 [K02887]
  rplU (TUM22923_01900): large subunit ribosomal protein L21 [K02888]
  rplV (TUM22923_00540): large subunit ribosomal protein L22 [K02890]
  rplW (TUM22923_00510): large subunit ribosomal protein L23 [K02892]
  rplX (TUM22923_00600): large subunit ribosomal protein L24 [K02895]
  rplY (TUM22923_16610): large subunit ribosomal protein L25 [K02897]
  rpmA (TUM22923_01910): large subunit ribosomal protein L27 [K02899]
  rpmB (TUM22923_14720): large subunit ribosomal protein L28 [K02902]
  rpmC (TUM22923_00570): large subunit ribosomal protein L29 [K02904]
  rplC (TUM22923_00490): large subunit ribosomal protein L3 [K02906]
  rpmD (TUM22923_00670): large subunit ribosomal protein L30 [K02907]
  rpmF (TUM22923_12380): large subunit ribosomal protein L32 [K02911]
  rpmG (TUM22923_14730): large subunit ribosomal protein L33 [K02913]
  rpmI (TUM22923_07300): large subunit ribosomal protein L35 [K02916]
  rplE (TUM22923_00610): large subunit ribosomal protein L5 [K02931]
  rplL (TUM22923_00410): large subunit ribosomal protein L7/L12 [K02935]
  rplI (TUM22923_12120): large subunit ribosomal protein L9 [K02939]
  rpsA (TUM22923_12820): small subunit ribosomal protein S1 [K02945]
  rpsK (TUM22923_00720): small subunit ribosomal protein S11 [K02948]
  rpsL (TUM22923_00440): small subunit ribosomal protein S12 [K02950]
  rpsM (TUM22923_00710): small subunit ribosomal protein S13 [K02952]
  rpsN (TUM22923_00620): small subunit ribosomal protein S14 [K02954]
  rpsO (TUM22923_06300): small subunit ribosomal protein S15 [K02956]
  rpsP (TUM22923_12660): small subunit ribosomal protein S16 [K02959]
  rpsQ (TUM22923_00580): small subunit ribosomal protein S17 [K02961]
  rpsR (TUM22923_12130): small subunit ribosomal protein S18 [K02963]
  rpsS (TUM22923_00530): small subunit ribosomal protein S19 [K02965]
  rpsB (TUM22923_11230): small subunit ribosomal protein S2 [K02967]
  rpsU2 (TUM22923_14450): small subunit ribosomal protein S21 [K02970]
  rpsC (TUM22923_00550): small subunit ribosomal protein S3 [K02982]
  rpsD (TUM22923_00730): small subunit ribosomal protein S4 [K02986]
  rpsE (TUM22923_00660): small subunit ribosomal protein S5 [K02988]
  rpsF (TUM22923_12150): small subunit ribosomal protein S6 [K02990]
  rpsG (TUM22923_00450): small subunit ribosomal protein S7 [K02992]
  rpsH (TUM22923_00630): small subunit ribosomal protein S8 [K02994]
  rpsI (TUM22923_16250): small subunit ribosomal protein S9 [K02996]
